iEZ475 (AndrasHartmann/OptPipe): Membrane Lipid Metabolism
Organism: an organism or community that the file does not name
20 reactions and 20 genes.

- ATP C10H12N5O13P3 + Acetyl-CoA + Bicarbonate => 2 H+ + ADP C10H12N5O10P2 + Phosphate + Malonyl CoA C24H33N7O19P3S in the cytoplasm. accDA, encoded by accDA.
- H+ + Malonyl CoA C24H33N7O19P3S + ACP <=> Coenzyme A + Malonyl-[acyl-carrier protein] in the cytoplasm. fas-IB_1, encoded by fas-IB_1.
- Acetyl-ACP + Malonyl-[acyl-carrier protein] => H+ + CO2 + ACP + Acetoacetyl-ACP in the cytoplasm. Beta-ketoacyl-ACP synthase (EC 2.3.1.-, 2.3.1.179, 2.3.1.180), encoded by KAS14.
- H+ + Acetyl-CoA + ACP => Coenzyme A + Acetyl-ACP in the cytoplasm. fas-IA_1, encoded by fas-IA_1.
- 17 H+ + 12 Nicotinamide adenine dinucleotide phosphate - reduced + 5 Malonyl-[acyl-carrier protein] + Acetoacetyl-ACP => 6 H2O + 12 Nicotinamide adenine dinucleotide phosphate + 5 CO2 + 5 ACP + C140ACP in the cytoplasm. FASC140, encoded by FASC140.
- Glycerol 3-phosphate + 0.004 C140ACP + 0.438 C160ACP + 0.01 C180ACP + 0.004 C161ACP + 0.544 C181ACP => ACP + AGL3P in the cytoplasm. pacs, encoded by Phospholipid-step.
- 0.004 C140ACP + 0.438 C160ACP + 0.01 C180ACP + 0.004 C161ACP + 0.544 C181ACP + AGL3P => ACP + Phosphatidate (E.coli) in the cytoplasm. plsC, encoded by plsC.
- H+ + Phosphatidate (E.coli) + CTP C9H12N3O14P3 <=> CDPdiacylglycerol (E coli) + Diphosphate in the cytoplasm. cdsA, encoded by cdsA.
- Glycerol 3-phosphate + CDPdiacylglycerol (E coli) <=> CMP C9H12N3O8P + Phosphatidylglycerophosphate (Ecoli) in the cytoplasm. pgsA2, encoded by pgsA2.
- CDPdiacylglycerol (E coli) + L-Serine <=> CMP C9H12N3O8P + Phosphatidylserine (Ecoli) in the cytoplasm. cdsB, encoded by cdsB. Closed in the default model.
- H2O + Phosphatidylglycerophosphate (Ecoli) => Phosphate + Phosphatidylglycerol (Ecoli) in the cytoplasm. r2.7.8.a, encoded by r2.7.8.a.
- CDPdiacylglycerol (E coli) => PIT in the cytoplasm. r2.7.8.b, encoded by r2.7.8.b.
- PIT => PIM in the cytoplasm. r2.7.8.c, encoded by r2.7.8.c.
- 18.5 H+ + 13 Nicotinamide adenine dinucleotide phosphate - reduced + 5.5 Malonyl-[acyl-carrier protein] + Acetoacetyl-ACP => 6.5 H2O + 13 Nicotinamide adenine dinucleotide phosphate + 5.5 CO2 + 5.5 ACP + C150ACP in the cytoplasm. FASC150, encoded by FASC150.
- 20 H+ + 14 Nicotinamide adenine dinucleotide phosphate - reduced + 6 Malonyl-[acyl-carrier protein] + Acetoacetyl-ACP => 7 H2O + 14 Nicotinamide adenine dinucleotide phosphate + 6 CO2 + 6 ACP + C160ACP in the cytoplasm. FASC160, encoded by FASC160.
- 23 H+ + 16 Nicotinamide adenine dinucleotide phosphate - reduced + 7 Malonyl-[acyl-carrier protein] + Acetoacetyl-ACP => 8 H2O + 16 Nicotinamide adenine dinucleotide phosphate + 7 CO2 + 7 ACP + C180ACP in the cytoplasm. FASC180, encoded by FASC180.
- 19 H+ + 13 Nicotinamide adenine dinucleotide phosphate - reduced + 6 Malonyl-[acyl-carrier protein] + Acetoacetyl-ACP => 7 H2O + 13 Nicotinamide adenine dinucleotide phosphate + 6 CO2 + 6 ACP + C161ACP in the cytoplasm. FASC161, encoded by FASC161.
- 22 H+ + 15 Nicotinamide adenine dinucleotide phosphate - reduced + 7 Malonyl-[acyl-carrier protein] + Acetoacetyl-ACP => 8 H2O + 15 Nicotinamide adenine dinucleotide phosphate + 7 CO2 + 7 ACP + C181ACP in the cytoplasm. FASC181, encoded by FASC181.
- ATP C10H12N5O13P3 + 2 D-Alanine <=> 3 H+ + ADP C10H12N5O10P2 + Phosphate + ALAALA in the cytoplasm. ddl, encoded by ddl.
- D-Glutamate <=> L-Glutamate in the cytoplasm. murI, encoded by murI.